De Novo Triacylglycerol Biosynthesis TG(22:1(13Z)/18:0/20:4(5Z,8Z,11Z,14Z)) (PW138476)

Organism: Mus musculus
Category: Metabolic
Propagated by homology from PW024320

Description:
A triglyceride (TG, triacylglycerol, TAG, or triacylglyceride) is an ester derived from glycerol and three fatty acids. Triglycerides are the main constituents of body fat in humans and other animals, as well as vegetable fat. They are also present in the blood to enable the bidirectional transference of adipose fat and blood glucose from the liver, and are a major component of human skin oils. (Wikipedia) De novo biosynthesis of triglycerides is also known as the phosphatidic acid pathway, and it is mainly associated with the liver and adipose tissue. All membrane-localized enzymes are coloured dark green in the image. First, dihydroxyacetone phosphate (or glycerone phosphate) from glycolysis is used by the cytosolic enzyme glycerol-3-phosphate dehydrogenase [NAD(+)] to synthesize sn-glycerol 3-phosphate. Second, the mitochondrial outer membrane enzyme glycerol-3-phosphate acyltransferase esterifies an acyl-group to the sn-1 position of sn-glycerol 3-phosphate to form 1-acyl-sn-glycerol 3-phosphate (lysophosphatidic acid or LPA). The next three steps are localized to the endoplasmic reticulum membrane. The enzyme 1-acyl-sn-glycerol-3-phosphate acyltransferase converts LPA into phosphatidic acid (1,2-diacyl-sn-glycerol 3-phosphate) by esterifying an acyl-group to the sn-2 position of the glycerol backbone. Next, magnesium-dependent phosphatidate phosphatase catalyzes the conversion of phosphatidic acid into diacylglycerol. Last, the enzyme diacylglycerol O-acyltransferase synthesizes triacylglycerol from diacylglycerol and a fatty acyl-CoA.

Reactions among these elements:
1. Dihydroxyacetone phosphate + NADH => Glycerol 3-phosphate + NAD; enzyme: Glycerol-3-phosphate dehydrogenase [NAD(+)], cytoplasmic (Gpd1)
2. Erucoyl-CoA + Glycerol 3-phosphate => Coenzyme A + LysoPA(22:1(13Z)/0:0); enzyme: Glycerol-3-phosphate acyltransferase (Gpam)
3. LysoPA(22:1(13Z)/0:0) + Stearoyl-CoA => Coenzyme A + PA(22:1(13Z)/18:0); enzyme: 1-Acyl-sn-glycerol-3-phosphate acyltransferase
4. PA(22:1(13Z)/18:0) + Water => DG(22:1(13Z)/18:0/0:0) + Phosphate; enzyme: Phosphatidate phosphatase
5. DG(22:1(13Z)/18:0/0:0) + Arachidonyl-CoA => TG(22:1(13Z)/18:0/20:4(5Z,8Z,11Z,14Z)) + Coenzyme A; enzyme: Diacylglycerol O-acyltransferase

Proteins:
Glycerol-3-phosphate dehydrogenase [NAD(+)], cytoplasmic (Gpd1, P13707); Glycerol-3-phosphate dehydrogenase [NAD(+)], cytoplasmic (Gpd1, Q5DTS5); Glycerol-3-phosphate acyltransferase; 1-acyl-sn-glycerol-3-phosphate acyltransferase

Genes in the diagram:
Gpam, Agpat1, Lpin1, Dgat1

Metabolites:
Arachidonyl-CoA; Coenzyme A; DG(22:1(13Z)/18:0/0:0); Dihydroxyacetone phosphate; Erucoyl-CoA; Glycerol 3-phosphate; Hydrogen Ion; LysoPA(22:1(13Z)/0:0); NAD; NADH; PA(22:1(13Z)/18:0); Phosphate; Stearoyl-CoA; TG(22:1(13Z)/18:0/20:4(5Z,8Z,11Z,14Z)); Water